AGORA2 Bacillus thuringiensis serovar pondicheriensis BGSC 4BA1: Reactions with no subsystem
Organism: Bacillus thuringiensis serovar pondicheriensis BGSC 4BA1
24 reactions and 57 genes.

1. ATP synthase (four protons for one ATP), EC 3.6.3.14
   ADP [cytosol] + 4 proton [extracellular space] + hydrogenphosphate [cytosol] -> ATP [cytosol] + Water [cytosol] + 3 proton [cytosol]
   Genes: unknown gene and BTHUR0010_RS25980 and unknown gene and BTHUR0010_RS25985 and unknown gene and BTHUR0010_RS25975 and (BTHUR0010_RS25955 or BTHUR0010_RS23245 or BTHUR0010_RS15040 or BTHUR0010_RS04575) and BTHUR0010_RS25990 and BTHUR0010_RS25995

2. cytochrome oxidase bd (ubiquinol-8: 2 protons), EC 1.10.3.14
   2 proton [cytosol] + 0.5 O2 [cytosol] + Ubiquinol-8 [cytosol] -> Water [cytosol] + 2 proton [extracellular space] + Ubiquinone-8 [cytosol]
   Genes: 527029.3.2608_17.peg or 527029.3.2609.peg or 527029.3.5676.peg or 527029.3.5677_19.peg or 527029.3.6001.peg or 527029.3.6002_17.peg

3. menaquinol oxidase (7:2 protons), EC 1.10.3.12
   4 proton [cytosol] + Menaquinol 7 [cytosol] + 0.5 O2 [cytosol] -> Water [cytosol] + 4 proton [extracellular space] + Menaquinone 7 [cytosol]
   Genes: BTHUR0010_RS02725 and BTHUR0010_RS02730 and BTHUR0010_RS02720 and BTHUR0010_RS02715

4. Cytochrome-c reductase (menaquinol 7: 3 protons), EC 1.10.2.2
   2 Ferricytochrome c [cytosol] + proton [cytosol] + Menaquinol 7 [cytosol] <-> 2 Ferrocytochrome C [cytosol] + 3 proton [extracellular space] + Menaquinone 7 [cytosol]
   Genes: BTHUR0010_RS07325 and BTHUR0010_RS07330 and BTHUR0010_RS07335

5. cytochrome-c oxidase (2 protons), EC 1.9.3.1
   2 Ferrocytochrome C + 2 proton + 0.5 O2 -> 2 Ferricytochrome c + Water  (cytosol)
   Genes: BTHUR0010_RS19010 or BTHUR0010_RS18995 or BTHUR0010_RS19005 or BTHUR0010_RS19000

6. cytochrome-c oxidase (H+/e- = 2), EC 1.9.3.1
   2 Ferrocytochrome C [cytosol] + 6 proton [cytosol] + 0.5 O2 [cytosol] -> 2 Ferricytochrome c [cytosol] + Water [cytosol] + 4 proton [extracellular space]
   Genes: BTHUR0010_RS19005 and BTHUR0010_RS19010 and BTHUR0010_RS18995 and BTHUR0010_RS19000

7. FMNH2-dependent monooxygenase, EC 1.14.14.5
   Reduced FMN + Isethionic acid + O2 -> FMN + glycolaldehyde + Water + proton + Sulfite  (cytosol)
   Genes: BTHUR0010_RS13915

8. FMNH2-dependent monooxygenase (methanesulfonate), EC 1.14.14.34, 1.14.14.5, 1.14.14.
   Reduced FMN + methanesulfonate + O2 -> formaldehyde + FMN + Water + proton + Sulfite  (cytosol)
   Genes: BTHUR0010_RS13915

9. FMNH2-dependent monooxygenase (ethanesulfonate)
   ethanesulfonate + Reduced FMN + O2 -> Acetaldehyde + FMN + Water + proton + Sulfite  (cytosol)
   Genes: BTHUR0010_RS13915

10. FMNH2-dependent monooxygenase (butanesulfonate), EC 1.14.14.5
   butanesulfonate + Reduced FMN + O2 -> Butanal + FMN + Water + proton + Sulfite  (cytosol)
   Genes: BTHUR0010_RS13915

11. FMN-dependent monooxygenase (hexanesulfonate)
   Reduced FMN + hexanesulfonate + O2 -> FMN + Water + proton + hexanal + Sulfite  (cytosol)
   Genes: BTHUR0010_RS13915

12. FMNH2-dependent monooxygenase (sulfoacetate)
   Reduced FMN + O2 + sulfoacetate -> FMN + glyoxylate + Water + proton + Sulfite  (cytosol)
   Genes: BTHUR0010_RS13915

13. hydrogenase (ubiquinone-8: 2 protons), EC 1.12.99.6
   Hydrogen [cytosol] + 2 proton [cytosol] + Ubiquinone-8 [cytosol] -> 2 proton [extracellular space] + Ubiquinol-8 [cytosol]
   Genes: unknown gene and (BTHUR0010_RS23375 or BTHUR0010_RS09260 or BTHUR0010_RS24955) and unknown genes

14. NADH dehydrogenase (ubiquinone-8 ), EC 1.6.5.3
   proton + Nicotinamide adenine dinucleotide - reduced + Ubiquinone-8 -> Nicotinamide adenine dinucleotide + Ubiquinol-8  (cytosol)
   Genes: (BTHUR0010_RS23930 or BTHUR0010_RS05960 or BTHUR0010_RS24275 or BTHUR0010_RS24535 or BTHUR0010_RS31800) or BTHUR0010_RS16065

15. NADH dehydrogenase (ubiquinone-8 & 3.5 protons), EC 1.6.5.3
   4.5 proton [cytosol] + Nicotinamide adenine dinucleotide - reduced [cytosol] + Ubiquinone-8 [cytosol] -> 3.5 proton [extracellular space] + Nicotinamide adenine dinucleotide [cytosol] + Ubiquinol-8 [cytosol]
   Genes: BTHUR0010_RS25735 and BTHUR0010_RS25715 and BTHUR0010_RS25675 and BTHUR0010_RS25695 and unknown genes and BTHUR0010_RS25690 and BTHUR0010_RS25700 and BTHUR0010_RS25740 and BTHUR0010_RS25685 and BTHUR0010_RS25710 and BTHUR0010_RS25680 and BTHUR0010_RS25705

16. NADH dehydrogenase (demethylmenaquinone-8 & 0 protons), EC 1.6.5.3
   2-Demethylmenaquinone 8 + proton + Nicotinamide adenine dinucleotide - reduced -> 2-Demethylmenaquinol 8 + Nicotinamide adenine dinucleotide  (cytosol)
   Genes: (BTHUR0010_RS24535 or BTHUR0010_RS31800 or BTHUR0010_RS24275 or BTHUR0010_RS23930 or BTHUR0010_RS05960) or BTHUR0010_RS16065

17. Nitrate reductase (Ubiquinol-8), EC 1.7.99.4
   2 proton [cytosol] + Nitrate [cytosol] + Ubiquinol-8 [cytosol] -> Water [cytosol] + 2 proton [extracellular space] + Nitrite [cytosol] + Ubiquinone-8 [cytosol]
   Genes: 527029.3.2785_1.peg or 527029.3.2786_2.peg or 527029.3.2787_4.peg or 527029.3.2788_3.peg

18. nitrite Reductase (NADH), EC 1.7.1.15
   5 proton + 3 Nicotinamide adenine dinucleotide - reduced + Nitrite -> 2 Water + 3 Nicotinamide adenine dinucleotide + Ammonium  (cytosol)
   Genes: 527029.3.2810_52.peg or 527029.3.2811_49.peg

19. Nitrite reductase (NADP), EC 1.7.1.4
   5 proton + 3 Nicotinamide adenine dinucleotide phosphate - reduced + Nitrite -> 2 Water + 3 Nicotinamide adenine dinucleotide phosphate + Ammonium  (cytosol)
   Genes: 527029.3.2810_52.peg or 527029.3.2811_49.peg

20. Cytochrome oxidase, proton pump (Menaquinol), EC 1.10.3.12
   4 proton [cytosol] + Menaquinol 8 [cytosol] + 0.5 O2 [cytosol] -> Water [cytosol] + 4 proton [extracellular space] + Menaquinone 8 [cytosol]
   Genes: 527029.3.4770_8.peg or 527029.3.4771_7.peg or 527029.3.4772_6.peg or 527029.3.4773_5.peg

21. NADH dehydrogenase (menaquinone-8 & 0 protons), EC 1.6.5.3
   proton + Menaquinone 8 + Nicotinamide adenine dinucleotide - reduced -> Menaquinol 8 + Nicotinamide adenine dinucleotide  (cytosol)
   Genes: (BTHUR0010_RS05960 or BTHUR0010_RS23930 or BTHUR0010_RS24275 or BTHUR0010_RS31800 or BTHUR0010_RS24535) or BTHUR0010_RS16065

22. cytochrome oxidase bd (menaquinol-8: 2 protons), EC 1.10.3.12
   2 proton [cytosol] + Menaquinol 8 [cytosol] + 0.5 O2 [cytosol] -> Water [cytosol] + 2 proton [extracellular space] + Menaquinone 8 [cytosol]
   Genes: 527029.3.2608_17.peg or 527029.3.2609.peg or 527029.3.5676.peg or 527029.3.5677_19.peg or 527029.3.6001.peg or 527029.3.6002_17.peg

23. bio1
   0.0079397 10-Formyltetrahydrofolate + 0.0079397 2-Demethylmenaquinone 8 + 0.0079397 5-Methyltetrahydrofolate + 0.0079397 acyl carrier protein + 0.0018061 Peptidoglycan polymer (n subunits) + 0.0079397 Adenosylcobalamin + 0.0018061 Anteisoheptadecanoyllipoteichoic acid (n=24), linked, unsubstituted + 0.0018061 Anteisoheptadecanoyllipoteichoic acid (n=24), linked, N-acetyl-D-glucosamine + 0.0018061 Anteisoheptadecanoyllipoteichoic acid (n=24), linked, D-alanine substituted + 0.0018061 Anteisoheptadecanoyllipoteichoic acid (n=24), linked, glucose substituted + 0.26756 L-alanine + 0.0079397 S-Adenosyl-L-methionine + 0.1934 L-arginine + 0.14833 L-asparagine + 0.14833 L-aspartate + 41.2914 ATP + 0.0079397 calcium(2+) + 0.0079397 Chloride + 0.0085871 cardiolipin (tetraoctadecanoyl, n-C18:0) + 0.0085871 cardiolipin (14-methyl-hexadecanoyl, anteiso-C17) + 0.0085871 cardiolipin (15-methyl-hexadecanoyl, iso-C17) + 0.0079397 Coenzyme A + 0.0079397 Co2+ + 0.026124 CTP + 0.0079397 Cu2+ + 0.056954 L-cysteine + 0.017444 dATP + 0.009434 dCTP + 0.009434 dGTP + DNA replication + 0.017444 dTTP + 0.0079397 Flavin adenine dinucleotide oxidized + 0.0079397 Fe2+ + 0.0079397 Fe3+ + 0.261 L-glutamine + 0.261 L-glutamate + 0.40933 Glycine + 0.0018061 glycerol teichoic acid (n=45), linked, unsubstituted + 0.0018061 glycerol teichoic acid (n=45), linked, D-ala substituted + 0.0018061 glycerol teichoic acid (n=45), linked, glucose substituted + 0.0079397 Reduced glutathione + 0.042403 GTP + 41.257 proton + 0.081948 L-histidine + 0.0018061 Isoheptadecanoyllipoteichoic acid (n=24), linked, unsubstituted + 0.0018061 Isoheptadecanoyllipoteichoic acid (n=24), linked, N-acetyl-D-glucosamine + 0.0018061 Isoheptadecanoyllipoteichoic acid (n=24), linked, D-alanine substituted + 0.0018061 Isoheptadecanoyllipoteichoic acid (n=24), linked, glucose substituted + 0.27043 L-isoleucine + 0.0079397 potassium + 0.34746 L-leucine + 0.3237 L-lysine + 0.1135 L-methionine + 0.0079397 magnesium + 0.0079397 Mn2+ + 0.0079397 Menaquinone 8 + 0.0079397 Nicotinamide adenine dinucleotide + 0.0079397 Nicotinamide adenine dinucleotide phosphate + 0.0085871 phosphatidylethanolamine (dioctadecanoyl, n-C18:0) + 0.0085871 Phosphatidylethanolamine (14-methyl-hexadecanoyl, anteiso-C17) + 0.0085871 Phosphatidylethanolamine (15-methyl-hexadecanoyl, iso-C17) + 0.0085871 Phosphatidylglycerol (dioctadecanoyl, n-C18:0) + 0.0085871 Phosphatidylglycerol (14-methyl-hexadecanoyl, anteiso-C17) + 0.0085871 Phosphatidylglycerol (15-methyl-hexadecanoyl, iso-C17) + 0.17619 L-phenylalanine + 0.0079397 Protoheme + 0.16103 L-proline + Protein biosynthesis + 0.0079397 Putrescine + 0.0079397 Pyridoxal 5-phosphate + 0.0079397 Ubiquinone-8 + 0.0079397 Riboflavin + RNA transcription + 0.21675 L-serine + 0.0079397 Siroheme + 0.0079397 sulfate + 0.0079397 Spermidine + 0.0018061 Stearoyllipoteichoic acid (n=24), linked, unsubstituted + 0.0018061 Stearoyllipoteichoic acid (n=24), linked, N-acetyl-D-glucosamine + 0.0018061 Stearoyllipoteichoic acid (n=24), linked, D-alanine substituted + 0.0018061 Stearoyllipoteichoic acid (n=24), linked, glucose substituted + 0.0018061 minor teichoic acid (acetylgalactosamine glucose phosphate, n=30) + 0.001806 teichuronic acid (GlcA + GalNac, 45 repeating unit) + 0.0079397 5,6,7,8-Tetrahydrofolate + 0.0079397 Thiamine diphosphate + 0.18684 L-threonine + 0.054496 L-tryptophan + 0.11104 L-tyrosine + 0.0018061 Undecaprenyl diphosphate + 0.001806 UDP-D-glucuronate + 0.028225 UTP + 0.30772 L-valine + 0.0079397 Zinc -> 0.0072242 Peptidoglycan polymer (n-1 subunits) + 41.257 ADP + 0.0079397 apoprotein + Produced biomass + 0.0079397 Cobinamide + 0.0079397 5,6-Dimethylbenzimidazole + 45.354 Water + 41.2491 hydrogenphosphate + 0.1849 Diphosphate  (cytosol)

24. Nitrate reductase (Menaquinol-8), EC 1.7.99.4
   2 proton [cytosol] + Menaquinol 8 [cytosol] + Nitrate [cytosol] -> Water [cytosol] + 2 proton [extracellular space] + Menaquinone 8 [cytosol] + Nitrite [cytosol]
   Genes: 527029.3.2785_1.peg or 527029.3.2786_2.peg or 527029.3.2787_4.peg or 527029.3.2788_3.peg